Pathway: Pantothenate and CoA biosynthesis - Burkholderia mallei BMQ
KEGG pathway bmaq00770
Organism: Burkholderia mallei BMQ (Prokaryotes > Bacteria > Betaproteobacteria > Burkholderia)
Genes are placed on KEGG's reference pathway by orthology. The organism may not use every step.
Class: Metabolism > Metabolism of cofactors and vitamins

## Pantothenate biosynthesis, valine/L-aspartate => pantothenate (module M00119, complete in this genome)
1) L-Valine <=> 3-Methyl-2-oxobutanoic acid. L-Valine + 2-Oxoglutarate <=> 3-Methyl-2-oxobutanoic acid + L-Glutamate (R01214, EC 2.6.1.42). Catalysed by branched-chain amino acid aminotransferase: ilvE (DM76_1665).
2) 3-Methyl-2-oxobutanoic acid => 2-Dehydropantoate. 5,10-Methylenetetrahydrofolate + 3-Methyl-2-oxobutanoic acid + H2O <=> Tetrahydrofolate + 2-Dehydropantoate (R01226, EC 2.1.2.11). Catalysed by 3-methyl-2-oxobutanoate hydroxymethyltransferase: panB (DM76_1438).
3) 2-Dehydropantoate <=> (R)-Pantoate. (R)-Pantoate + NADP+ <=> 2-Dehydropantoate + NADPH + H+ (R02472, EC 1.1.1.169). Catalysed by 2-dehydropantoate 2-reductase: DM76_1490, DM76_81, DM76_1719.
4) New starting compound: L-Aspartate => beta-Alanine. L-Aspartate <=> beta-Alanine + CO2 (R00489, EC 4.1.1.11). Catalysed by aspartate 1-decarboxylase: panD (DM76_2035).
5) (R)-Pantoate + beta-Alanine => Pantothenate. ATP + (R)-Pantoate + beta-Alanine <=> AMP + Diphosphate + Pantothenate (R02473, EC 6.3.2.1). Catalysed by pantoate--beta-alanine ligase: panC (DM76_2036).

## Coenzyme A biosynthesis, pantothenate => CoA (module M00120, partly present)
1) Pantothenate => D-4'-Phosphopantothenate. ATP + Pantothenate <=> ADP + D-4'-Phosphopantothenate (R03018, EC 2.7.1.33). Catalysed by type III pantothenate kinase: coaX (DM76_751).
2) D-4'-Phosphopantothenate => (R)-4'-Phosphopantothenoyl-L-cysteine. Reaction R04230 or R04231. No gene is listed for this step.
3) (R)-4'-Phosphopantothenoyl-L-cysteine => Pantetheine 4'-phosphate. Reaction R03269. No gene is listed for this step.
4) Pantetheine 4'-phosphate <=> Dephospho-CoA. ATP + Pantetheine 4'-phosphate <=> Diphosphate + Dephospho-CoA (R03035, EC 2.7.7.3). Catalysed by pantetheine-phosphate adenylyltransferase: coaD (DM76_1047).
5) Dephospho-CoA => CoA. ATP + Dephospho-CoA <=> ADP + CoA (R00130, EC 2.7.1.24). Catalysed by dephospho-CoA kinase: coaE (DM76_711).

## Further reactions
3-Aminopropanal => beta-Alanine. 3-Aminopropanal + NAD+ + H2O <=> beta-Alanine + NADH + H+ (R00904, EC 1.2.1.3). Catalysed by aldehyde dehydrogenase (NAD+): DM76_2155, DM76_3138.
CoA + Apo-[acyl-carrier protein] => Acyl-carrier protein + Adenosine 3',5'-bisphosphate. CoA + Apo-[acyl-carrier protein] <=> Adenosine 3',5'-bisphosphate + Acyl-carrier protein (R01625, EC 2.7.8.7, 2.7.8.-). Catalysed by holo-[acyl-carrier protein] synthase: acpS (DM76_1910); 4'-phosphopantetheinyl transferase: DM76_4491, DM76_1985.
Pyruvate => (S)-2-Acetolactate. (S)-2-Acetolactate + CO2 <=> 2 Pyruvate (R00226, EC 2.2.1.6). Catalysed by acetolactate synthase I/II/III large subunit: DM76_1097, ilvB (DM76_2574), DM76_4892, DM76_4202; acetolactate synthase I/III small subunit: ilvN (DM76_2575).
(S)-2-Acetolactate => (R)-2,3-Dihydroxy-3-methylbutanoate. (R)-2,3-Dihydroxy-3-methylbutanoate + NADP+ <=> (S)-2-Acetolactate + NADPH + H+ (R04439, EC 1.1.1.86). Catalysed by ketol-acid reductoisomerase: ilvC (DM76_2576).
(R)-2,3-Dihydroxy-3-methylbutanoate => 3-Methyl-2-oxobutanoic acid. (R)-2,3-Dihydroxy-3-methylbutanoate <=> 3-Methyl-2-oxobutanoic acid + H2O (R04441, EC 4.2.1.9). Catalysed by dihydroxy-acid dehydratase: ilvD (DM76_2014).
3-Ureidopropionate => beta-Alanine. 3-Ureidopropionate + H2O <=> beta-Alanine + CO2 + Ammonia (R00905, EC 3.5.1.6). Catalysed by beta-ureidopropionase / N-carbamoyl-L-amino-acid hydrolase: DM76_2244.
Pantetheine => Pantetheine 4'-phosphate. ATP + Pantetheine <=> ADP + Pantetheine 4'-phosphate (R02971, EC 2.7.1.33). Catalysed by type III pantothenate kinase: coaX.
N-((R)-Pantothenoyl)-L-cysteine => (R)-4'-Phosphopantothenoyl-L-cysteine. ATP + N-((R)-Pantothenoyl)-L-cysteine <=> ADP + (R)-4'-Phosphopantothenoyl-L-cysteine (R04391, EC 2.7.1.33). Catalysed by type III pantothenate kinase: coaX.

## Modules complete in this genome
Valine/isoleucine biosynthesis, pyruvate => valine / 2-oxobutanoate => isoleucine (M00019)
Pantothenate biosynthesis, valine/L-aspartate => pantothenate (M00119)
